Sulfur cycle - Anaerobutyricum hallii
KEGG pathway ehl01320
Organism: Anaerobutyricum hallii (Prokaryotes > Bacteria > Clostridia > Anaerobutyricum)
Projected from a reference pathway through KEGG orthologs, so not all of it need apply to this organism.
Class: Pathway map

## Assimilatory sulfate reduction, sulfate => H2S (module M00176, partly present)
1) Sulfate => Adenylyl sulfate. ATP + Sulfate <=> Diphosphate + Adenylyl sulfate (R00529, EC 2.7.7.4). Catalysed by bifunctional enzyme CysN/CysC: EHLA_0131; sulfate adenylyltransferase subunit 1: EHLA_0510; sulfate adenylyltransferase subunit 2: EHLA_0130, EHLA_0509.
2) Adenylyl sulfate => 3'-Phosphoadenylyl sulfate. ATP + Adenylyl sulfate <=> ADP + 3'-Phosphoadenylyl sulfate (R00509, EC 2.7.1.25). Catalysed by bifunctional enzyme CysN/CysC: EHLA_0131.
3) 3'-Phosphoadenylyl sulfate => Sulfite. Reaction R02021. No gene is listed for this step.
4) Sulfite => Hydrogen sulfide. Hydrogen sulfide + 6 Oxidized ferredoxin + 3 H2O <=> Sulfite + 6 Reduced ferredoxin + 6 H+ (R00859, EC 1.8.7.1). Catalysed by sulfite reductase (ferredoxin): EHLA_2644.

## Further reactions
Adenylyl sulfate => Sulfite. AMP + Sulfite + FAD <=> Adenylyl sulfate + FADH2 (R08553, EC 1.8.99.2). Catalysed by adenylylsulfate reductase, subunit A: EHLA_0507; adenylylsulfate reductase, subunit B: EHLA_0508.
Hydrogen sulfide => L-Cysteine. O-Acetyl-L-serine + Hydrogen sulfide <=> L-Cysteine + Acetate (R00897, EC 2.5.1.47). Catalysed by cysteine synthase: EHLA_0505, EHLA_1703.

## Modules complete in this genome
Cysteine biosynthesis, serine => cysteine (M00021)
